MCF7_ecModel (SysBioChalmers/EnzymeConstrained_humanModels): Glycerophospholipid metabolism
Organism: Homo sapiens
53 reactions and 71 genes.

1. HMR_7597
   alkyl-glycerone-3-phosphate + fatty acid-LD-TG2 pool => 2-acyl-1-alkyl-sn-glycero-3-phosphate + H2O  (cytosol)

2. HMR_7601, EC 1.14.99.19
   1-alkyl-2-acylglycerophosphoethanolamine + H+ + NADPH + O2 => 2 H2O + NADP+ + O-1-alk-1-enyl-2-acyl-sn-glycero-3-phosphoethanolamine  (cytosol)

3. (arm)
   ATP + glycerol => pmet_HMR_0448  (mitochondria)
   Genes: GK5 or GK

4. (arm)
   ATP + glycerol => pmet_HMR_0450  (cytosol)
   Genes: GK5 or GK

5. (No1)
   DHAP [cytosol] + H+ [cytosol] + NADH [cytosol] + 1.15741e-06 prot_Q8N335 [extracellular] => NAD+ [cytosol] + sn-glycerol-3-phosphate [cytosol]
   Genes: GPD1L

6. (No1)
   DHAP [cytosol] + ubiquinol [mitochondria] + 8.34168e-06 prot_P43304 [extracellular] => sn-glycerol-3-phosphate [cytosol] + ubiquinone [mitochondria]
   Genes: GPD2

7. (No1)
   DHAP [cytosol] + FADH2 [cytosol] + 8.34168e-06 prot_P43304 [extracellular] => FAD [cytosol] + sn-glycerol-3-phosphate [cytosol]
   Genes: GPD2

8. (arm)
   acyl-CoA-CL pool + sn-glycerol-3-phosphate => pmet_HMR_0579  (mitochondria)
   Genes: GPAM or GPAT3 or GPAT4

9. (arm)
   1-acylglycerol-3P-CL pool + acyl-CoA-CL pool => pmet_HMR_0580  (mitochondria)
   Genes: ABHD5 or MBOAT2 or AGPAT5 or AGPAT3 or AGPAT2 or MBOAT1 or LCLAT1 or AGPAT1

10. (arm)
   CTP + phosphatidate-CL pool => pmet_HMR_0581  (mitochondria)
   Genes: CDS2 or CDS1

11. (No1)
   CDP-diacylglycerol-CL pool [mitochondria] + sn-glycerol-3-phosphate [mitochondria] + 2.31481e-05 prot_Q32NB8 [extracellular] => CMP [mitochondria] + PGP-CL pool [mitochondria]
   Genes: PGS1

12. HMR_0584, EC 3.1.3.27
   H2O + PGP-CL pool => PG-CL pool + Pi  (mitochondria)

13. (No1)
   CDP-diacylglycerol-CL pool [mitochondria] + PG-CL pool [mitochondria] + 67.7507 prot_Q9UJA2 [extracellular] => CL pool [mitochondria] + CMP [mitochondria]
   Genes: CRLS1

14. (arm)
   1-acylglycerol-3P-LD-PC pool + acyl-CoA-LD-PC pool => pmet_HMR_0589  (cytosol)
   Genes: ABHD5 or MBOAT2 or AGPAT5 or AGPAT3 or AGPAT2 or MBOAT1 or LCLAT1 or AGPAT1

15. (arm)
   1-acylglycerol-3P-LD-PE pool + acyl-CoA-LD-PE pool => pmet_HMR_0590  (cytosol)
   Genes: ABHD5 or MBOAT2 or AGPAT5 or AGPAT3 or AGPAT2 or MBOAT1 or LCLAT1 or AGPAT1

16. (arm)
   1-acylglycerol-3P-LD-PI pool + acyl-CoA-LD-PI pool => pmet_HMR_0592  (cytosol)
   Genes: ABHD5 or MBOAT2 or AGPAT5 or AGPAT3 or AGPAT2 or MBOAT1 or LCLAT1 or AGPAT1

17. (arm)
   1-acylglycerol-3P-LD-SM pool + acyl-CoA-LD-SM pool => pmet_HMR_0593  (cytosol)
   Genes: ABHD5 or MBOAT2 or AGPAT5 or AGPAT3 or AGPAT2 or MBOAT1 or LCLAT1 or AGPAT1

18. (arm)
   H2O + phosphatidate-LD-PC pool => pmet_HMR_0597  (cytosol)
   Genes: PLPP1 or LPIN2 or PLPPR2 or PLPPR3 or LPIN3 or LPIN1 or PLPP2 or PLPP5 or PLPP3

19. (arm)
   H2O + phosphatidate-LD-PE pool => pmet_HMR_0598  (cytosol)
   Genes: PLPP1 or LPIN2 or PLPPR2 or PLPPR3 or LPIN3 or LPIN1 or PLPP2 or PLPP5 or PLPP3

20. (arm)
   H2O + phosphatidate-LD-PS pool => pmet_HMR_0599  (cytosol)
   Genes: PLPP1 or LPIN2 or PLPPR2 or PLPPR3 or LPIN3 or LPIN1 or PLPP2 or PLPP5 or PLPP3

21. (arm)
   H2O + phosphatidate-LD-SM pool => pmet_HMR_0601  (cytosol)
   Genes: PLPP1 or LPIN2 or PLPPR2 or PLPPR3 or LPIN3 or LPIN1 or PLPP2 or PLPP5 or PLPP3

22. (arm)
   CDP-diacylglycerol-LD-PI pool + PPi => pmet_HMR_0607  (cytosol)
   Genes: CDS2 or CDS1

23. (No1)
   CDP-diacylglycerol-LD-PI pool [cytosol] + inositol [cytosol] + 2.04248e-05 prot_O14735 [extracellular] => CMP [cytosol] + PI pool [cytosol]
   Genes: CDIPT

24. (No1)
   CO2 [cytosol] + PE-PS-LD pool [cytosol] + 0.00520833 prot_Q9UG56 [extracellular] => PS-LD pool [cytosol]
   Genes: PISD

25. (No1)
   PS-LD pool [cytosol] + 0.00520833 prot_Q9UG56 [extracellular] => CO2 [cytosol] + PE-LD pool [cytosol]
   Genes: PISD

26. (No1)
   PE-LD pool [cytosol] + serine [cytosol] + 0.000333333 prot_Q9BVG9 [extracellular] => ethanolamine [cytosol] + PS-LD pool [cytosol]
   Genes: PTDSS2

27. (arm)
   ATP + ethanolamine => pmet_HMR_0648  (cytosol)
   Genes: CHKB or CHKA or ETNK1 or ETNK2

28. (arm)
   H2O + PS-LD pool => pmet_HMR_0660  (cytosol)
   Genes: PLD3 or PLD2

29. (arm)
   H2O + PE-LD pool => pmet_HMR_0642  (cytosol)
   Genes: PLD3 or PLD2

30. (arm)
   H2O + PE-LD pool => pmet_HMR_0643  (cytosol)
   Genes: PLA2G4C or PLA2G12A or PLA2G4F or PLAAT3 or PLA2G6 or PLA2G4B

31. (No1)
   PE-LD pool [cytosol] + SAM [cytosol] + 9.7012e-06 prot_Q9UBM1 [extracellular] => PE-NME-LD pool [cytosol] + SAH [cytosol]
   Genes: PEMT

32. (No1)
   PE-NME-LD pool [cytosol] + SAM [cytosol] + 9.7012e-06 prot_Q9UBM1 [extracellular] => PPE-NME2-LD pool [cytosol] + SAH [cytosol]
   Genes: PEMT

33. (No1)
   H+ [cytosol] + PPE-NME2-LD pool [cytosol] + SAM [cytosol] + 9.7012e-06 prot_Q9UBM1 [extracellular] => PC-LD pool [cytosol] + SAH [cytosol]
   Genes: PEMT

34. (No1)
   PC-LD pool [cytosol] + serine [cytosol] + 0.000333333 prot_P48651 [extracellular] => choline [cytosol] + PS-LD pool [cytosol]
   Genes: PTDSS1

35. (arm)
   ATP + choline => pmet_HMR_0636  (cytosol)
   Genes: CHKB or CHKA

36. (arm)
   H2O + PC-LD pool => pmet_HMR_0629  (cytosol)
   Genes: PLD3 or PLD2 or PLD6

37. (No1)
   cholesterol [cytosol] + PC-LD pool [cytosol] + 3.31016e-06 prot_P04180 [extracellular] => 2-lysolecithin pool [cytosol] + cholesterol-ester pool [cytosol]
   Genes: LCAT

38. (arm)
   2-lysolecithin pool + acyl-CoA-LD-PC pool => pmet_HMR_0632  (cytosol)
   Genes: LPCAT2 or LPCAT3 or LPCAT1 or LPCAT4

39. (No1)
   CTP [cytosol] + phosphocholine [cytosol] + 8.34168e-06 prot_P49585 [extracellular] => CDP-choline [cytosol] + H+ [cytosol] + PPi [cytosol]
   Genes: PCYT1A

40. (arm)
   1,2-diacylglycerol-LD-PC pool + CDP-choline + H+ => pmet_HMR_0625  (cytosol)
   Genes: CHPT1 or CEPT1

41. (arm)
   1-acyl-PE pool + acyl-CoA-LD-PE pool => pmet_HMR_0644  (cytosol)
   Genes: LPCAT2 or LPCAT3 or LPCAT1 or LPCAT4

42. (arm)
   1-acyl-PE pool + H2O => pmet_HMR_0645  (cytosol)
   Genes: LYPLA2 or PNPLA6 or PLA2G15 or LYPLA1 or PNPLA7 or PNPLA8 or CLCF1

43. (No1)
   H2O [cytosol] + sn-glycerol-3-PE [cytosol] + 1.26263e-06 prot_Q9NPB8 [extracellular] => ethanolamine [cytosol] + sn-glycerol-3-phosphate [cytosol]
   Genes: GPCPD1

44. (No1)
   CTP [cytosol] + ethanolamine-phosphate [cytosol] + 0.00111111 prot_Q99447 [extracellular] => CDP-ethanolamine [cytosol] + PPi [cytosol]
   Genes: PCYT2

45. (arm)
   1,2-diacylglycerol-LD-PE pool + CDP-ethanolamine => pmet_HMR_0614  (cytosol)
   Genes: CEPT1 or SELENOI

46. (arm)
   1,2-diacylglycerol-LD-PS pool + CDP-ethanolamine => pmet_HMR_0615  (cytosol)
   Genes: CEPT1 or SELENOI

47. (No1)
   acylglycerone-phosphate [peroxisome] + hexadecanol [peroxisome] + 2.89352e-08 prot_O00116 [extracellular] => alkyl-glycerone-3-phosphate [peroxisome] + palmitate [peroxisome]
   Genes: AGPS

48. (arm)
   2-acetyl-1-alkyl-sn-glycero-3-phosphocholine + H2O => pmet_HMR_7611  (cytosol)
   Genes: PAFAH1B1 or PAFAH1B3 or PAFAH2 or PAFAH1B2

49. (arm)
   1-organyl-2-lyso-sn-glycero-3-phosphocholine + acetyl-CoA => pmet_HMR_7613  (cytosol)
   Genes: LPCAT2 or LPCAT1

50. (No1)
   ATP + glycerone + 6.0518e-05 prot_Q3LXA3 => ADP + DHAP  (extracellular)
   Genes: TKFC

51. (reversible) (arm)
   CTP + phosphatidate-LD-PI pool => pmet_HMR_0607_REV  (cytosol)
   Genes: CDS2 or CDS1

52. (No1)
   1-acylglycerol-3P-LD-TG1 pool [cytosol] + NADP+ [cytosol] + 2.08385e-07 prot_P14550 [extracellular] => acylglycerone-phosphate [cytosol] + H+ [cytosol] + NADPH [cytosol]
   Genes: AKR1A1

53. (reversible) (No1)
   acylglycerone-phosphate [cytosol] + H+ [cytosol] + NADPH [cytosol] + 4.2735e-05 prot_P14550 [extracellular] => 1-acylglycerol-3P-LD-TG1 pool [cytosol] + NADP+ [cytosol]
   Genes: AKR1A1